One subsystem of AGORA2 Escherichia coli MA6, a genome-scale metabolic model of Escherichia coli MA6, version 2.01: 4 reactions and 8 genes.

1. geranyl-diphosphate diphosphate-lyase [(3R)-linalool-forming]
   Geranyl diphosphate + Water ⇌ (3R)-Linalool + Diphosphate  (cytosol)
   Genes: BE28_RS18290 or WP_000424181.1

2. geranial:NAD+ oxidoreductase
   Water + Nicotinamide adenine dinucleotide + trans-Citral ⇌ Geranic acid + 2 proton + Nicotinamide adenine dinucleotide - reduced  (cytosol)
   Genes: WP_000799956.1 or BE28_RS04050

3. 3-hydroxy-5-methylhex-4-enoyl-CoA:NAD+ oxidoreductase
   3-Hydroxy-5-methylhex-4-enoyl-CoA + Nicotinamide adenine dinucleotide ⇌ 5-Methyl-3-oxo-4-hexenoyl-CoA + proton + Nicotinamide adenine dinucleotide - reduced  (cytosol)
   Genes: BE28_RS09165 or BE28_RS01685

4. 3-hydroxy-3-(4-methylpent-3-en-1-yl)glutaryl-CoA acetate-lyase
   3-Hydroxy-3-(4-methylpent-3-en-1-yl)glutaryl-CoA ⇌ 7-Methyl-3-oxo-6-octenoyl-CoA + Acetate  (cytosol)
   Genes: WP_000224714.1 or BE28_RS04930

Genes: BE28_RS18290, WP_000424181.1, WP_000799956.1, BE28_RS04050, BE28_RS09165, BE28_RS01685, WP_000224714.1, BE28_RS04930

Subsystem: Geraniol degradation